Cardiolipin Biosynthesis CL(13:0/13:0/i-18:0/18:2(9Z,11Z)) (SMP0665938)

Organism: Rattus norvegicus
Category: Metabolite Pathway / Metabolic
Propagated by homology from SMP0225437

Description
Cardiolipin (CL) is an important component of the inner mitochondrial membrane where it constitutes about 20% of the total lipid composition. It is essential for the optimal function of numerous enzymes that are involved in mitochondrial energy metabolism (Wikipedia). Cardiolipin biosynthesis occurs mainly in the mitochondria, but there also exists an alternative synthesis route for CDP-diacylglycerol that takes place in the endoplasmic reticulum. This second route may supplement this pathway. All membrane-localized enzymes are coloured dark green in the image. First, dihydroxyacetone phosphate (or glycerone phosphate) from glycolysis is used by the cytosolic enzyme glycerol-3-phosphate dehydrogenase [NAD(+)] to synthesize sn-glycerol 3-phosphate. Second, the mitochondrial outer membrane enzyme glycerol-3-phosphate acyltransferase esterifies an acyl-group to the sn-1 position of sn-glycerol 3-phosphate to form 1-acyl-sn-glycerol 3-phosphate (lysophosphatidic acid or LPA). Third, the enzyme 1-acyl-sn-glycerol-3-phosphate acyltransferase converts LPA into phosphatidic acid (PA or 1,2-diacyl-sn-glycerol 3-phosphate) by esterifying an acyl-group to the sn-2 position of the glycerol backbone. PA is then transferred to the inner mitochondrial membrane to continue cardiolipin synthesis. Fourth, magnesium-dependent phosphatidate cytidylyltransferase catalyzes the conversion of PA into CDP-diacylglycerol. Fifth, CDP-diacylglycerol--glycerol-3-phosphate 3-phosphatidyltransferase synthesizes phosphatidylglycerophosphate (PGP). Sixth, phosphatidylglycerophosphatase and protein-tyrosine phosphatase dephosphorylates PGP to form phosphatidylglycerol (PG). Last, cardiolipin synthase catalyzes the synthesis of cardiolipin by transferring a phosphatidyl group from a second CDP-diacylglycerol to PG. It requires a divalent metal cation cofactor.

References
PMID 15057822, PMID 22673903, PMID 15489334, PMID 15632090